The Consensus Genome-Scale Metabolic Model of Yeast (sys-bio/temp-biomodels): Amino sugar and nucleotide sugar metabolism
Organism: Saccharomyces cerevisiae S288C
9 reactions and 12 genes.
The model file names no subsystems; reactions are grouped by the subsystem or pathway that their identifiers have in BiGG, VMH, KEGG or MetaCyc, so a group may be only a fragment of its pathway.

1. phosphoglucosamine mutase, EC 5.4.2.3
   alpha-D-glucosamine 1-phosphate <=> alpha-D-glucosamine 6-phosphate  (cytoplasm)
   Genes: PCM1 [YEL058W]
   KEGG R02060; MetaNetX MNXR102526

2. N-acetylglucosamine-6-phosphate synthase, EC 2.3.1.4
   acetyl-CoA + alpha-D-glucosamine 6-phosphate => CoA + H+ + N-acetyl-D-glucosamine 6-phosphate  (cytoplasm)
   Genes: GNA1 [YFL017C]
   KEGG R02058; MetaNetX MNXR95248
   Note: NOTES: alternative MetaNetX ID MNXR124394 (PR #220) | rxnDirection curated (PR #227)

3. phosphoacetylglucosamine mutase, EC 5.4.2.3
   N-acetyl-D-glucosamine 6-phosphate <=> N-acetyl-alpha-D-glucosamine 1-phosphate  (cytoplasm)
   Genes: PCM1 [YEL058W]
   KEGG R08193; MetaNetX MNXR111765

4. UDP-N-acetylglucosamine diphosphorylase, EC 2.7.7.23
   H+ + N-acetyl-alpha-D-glucosamine 1-phosphate + UTP <=> diphosphate + UDP-N-acetyl-alpha-D-glucosamine  (cytoplasm)
   Genes: QRI1 [YDL103C]
   KEGG R00416; MetaNetX MNXR106519

5. chitin synthase, EC 2.4.1.16
   UDP-N-acetyl-alpha-D-glucosamine => chitin + H+ + UDP  (cytoplasm)
   Genes: CHS3 [YBR023C] or CHS2 [YBR038W] or CHS1 [YNL192W]
   KEGG R02335; MetaNetX MNXR107446

6. chitin deacetylase, EC 3.5.1.41
   chitin [cytoplasm] + H2O [cytoplasm] => acetate [cytoplasm] + chitosan [cell envelope] + H+ [cytoplasm]
   Genes: CDA1 [YLR307W] or CDA2 [YLR308W]
   KEGG R02333; MetaNetX MNXR107444
   Note: NOTES: alternative MetaNetX ID MNXR96718 (PR #220)

7. NADH:ferricytochrome-b5 oxidoreductase, EC 1.6.2.2
   NADH + 2 Ferricytochrome b5 <=> H+ + 2 Ferrocytochrome b5  (endoplasmic reticulum membrane)
   Genes: CBR1 [YIL043C] or PGA3 [YML125C]
   KEGG R00100; MetaNetX MNXR106388
   Note: NOTES: added after new annotation (PR #142)

8. NADH-cytochrome b5 reductase 1 (EC 1.6.2.2) (Microsomal cytochrome b reductase) (P35)
   NADH + 2 Ferricytochrome b5 <=> H+ + NAD + 2 Ferrocytochrome b5  (mitochondrion)
   Genes: CBR1 [YIL043C] or MCR1 [YKL150W] or PGA3 [YML125C]
   KEGG R00100; MetaNetX MNXR106388
   Note: NOTES: added after new annotation (PR #142)

9. ATP:D-glucosamine 6-phosphotransferase, EC 2.7.1.1
   ATP + D-Glucosamine => ADP + alpha-D-glucosamine 6-phosphate + H+  (cytoplasm)
   Genes: NGK1 [YLR446W]
   KEGG R01961; MetaNetX MNXR100613
   Note: NOTES: added after new annotation (PR #142)

Genes: CDA1, CDA2, CHS3, CHS2, CHS1, GNA1, PCM1, QRI1, CBR1, PGA3, MCR1, NGK1